One subsystem of SRR9205717.asm1 (Gibbons-Lab/2021_microbiome_course_data), a genome-scale metabolic model of an organism or community that the file does not name: 4 reactions and 3 genes.
The model file names no subsystems; reactions are grouped by the subsystem or pathway that their identifiers have in BiGG, VMH, KEGG or MetaCyc, so a group may be only a fragment of its pathway.

- Guanosine 3 phosphate + H2O ⇌ Guanosine + Phosphate in the cytosol. 3  nucleotidase  guanosine 3  phosphate (EC 3.1.3.6), encoded by k141_8_33.
- ATP + Deoxycytidine → ADP + DCMP + H+ in the cytosol. Deoxycytidine kinase (EC 2.7.1.145, 2.7.1.213, 2.7.1.74), encoded by k141_41_10.
- ATP + N2-Formyl-N1-(5-phospho-D-ribosyl)glycinamide + L-Glutamine + H2O → ADP + 2-(Formamido)-N1-(5-phospho-D-ribosyl)acetamidine + L-Glutamate + 2 H+ + Phosphate in the cytosol. Phosphoribosylformylglycinamidine synthase (EC 6.3.5.3), encoded by k141_130_13.
- 2 H2O + O2 + Urate → Allantoin + CO2 + Hydrogen peroxide in the cytosol. Uricase (EC 1.7.3.3), no gene assigned.

Genes: k141_8_33, k141_41_10, k141_130_13

Subsystem: Nucleotides and nucleic acids